Organism: Homo sapiens
Category: Metabolic

Description
A triglyceride (TG, triacylglycerol, TAG, or triacylglyceride) is an ester derived from glycerol and three fatty acids. Triglycerides are the main constituents of body fat in humans and other animals, as well as vegetable fat. They are also present in the blood to enable the bidirectional transference of adipose fat and blood glucose from the liver, and are a major component of human skin oils. (Wikipedia) De novo biosynthesis of triglycerides is also known as the phosphatidic acid pathway, and it is mainly associated with the liver and adipose tissue. All membrane-localized enzymes are coloured dark green in the image. First, dihydroxyacetone phosphate (or glycerone phosphate) from glycolysis is used by the cytosolic enzyme glycerol-3-phosphate dehydrogenase [NAD(+)] to synthesize sn-glycerol 3-phosphate. Second, the mitochondrial outer membrane enzyme glycerol-3-phosphate acyltransferase esterifies an acyl-group to the sn-1 position of sn-glycerol 3-phosphate to form 1-acyl-sn-glycerol 3-phosphate (lysophosphatidic acid or LPA). The next three steps are localized to the endoplasmic reticulum membrane. The enzyme 1-acyl-sn-glycerol-3-phosphate acyltransferase converts LPA into phosphatidic acid (1,2-diacyl-sn-glycerol 3-phosphate) by esterifying an acyl-group to the sn-2 position of the glycerol backbone. Next, magnesium-dependent phosphatidate phosphatase catalyzes the conversion of phosphatidic acid into diacylglycerol. Last, the enzyme diacylglycerol O-acyltransferase synthesizes triacylglycerol from diacylglycerol and a fatty acyl-CoA.

Proteins
Glycerol-3-phosphate acyltransferase 1, mitochondrial (GPAM, Q9HCL2); Glycerol-3-phosphate dehydrogenase [NAD(+)], cytoplasmic (GPD1, P21695); 1-acyl-sn-glycerol-3-phosphate acyltransferase alpha (AGPAT1, Q99943); Diacylglycerol O-acyltransferase 1 (DGAT1, O75907); Phosphatidate phosphatase LPIN1 (LPIN1, Q14693)

Metabolites
Anteisoheneicosanoyl-CoA; Coenzyme A; DG(a-21:0/8:0/0:0); Dihydroxyacetone phosphate; Glycerol 3-phosphate; Hydrogen Ion; Isododecanoyl-CoA; LPA(a-21:0/0:0); NAD; NADH; Octanoyl-CoA; PA(a-21:0/8:0); Phosphate; TG(a-21:0/8:0/i-12:0); Water

Reactions and transport
1. NADH + Dihydroxyacetone phosphate + Hydrogen Ion => NAD + Glycerol 3-phosphate; catalysed by Glycerol-3-phosphate dehydrogenase [NAD(+)], cytoplasmic (GPD1)
2. Anteisoheneicosanoyl-CoA + Glycerol 3-phosphate => Coenzyme A + LPA(a-21:0/0:0); catalysed by Glycerol-3-phosphate acyltransferase 1, mitochondrial (GPAM)
3. LPA(a-21:0/0:0) + Octanoyl-CoA => Coenzyme A + PA(a-21:0/8:0); catalysed by 1-acyl-sn-glycerol-3-phosphate acyltransferase alpha (AGPAT1)
4. PA(a-21:0/8:0) + Water => DG(a-21:0/8:0/0:0) + Phosphate; catalysed by Phosphatidate phosphatase LPIN1 (LPIN1)
5. DG(a-21:0/8:0/0:0) + Isododecanoyl-CoA => Coenzyme A + TG(a-21:0/8:0/i-12:0); catalysed by Diacylglycerol O-acyltransferase 1 (DGAT1)

Linked pathways
Glycolysis via Dihydroxyacetone phosphate

References
PMID 18238778, PMID 21873652, PMID 16214399, PMID 8944226, PMID 24549054, PMID 7772607, PMID 14702039, PMID 17974005

Pathway: De Novo Triacylglycerol Biosynthesis TG(a-21:0/8:0/i-12:0) (SMP0038230, PW039134)